One subsystem of KBase model GCF_000014285.1, a genome-scale metabolic model of Granulibacter bethesdensis CGDNIH1: 6 reactions and 6 genes.
The model file names no subsystems; reactions are grouped by the subsystem or pathway that their identifiers have in BiGG, VMH, KEGG or MetaCyc, so a group may be only a fragment of its pathway.

1. UDP-N-acetylmuramate:NADP+ oxidoreductase, EC 1.1.1.158, 1.3.1.98
   NADP + UDP-MurNAc ⇌ NADPH + H+ + UDP-N-acetylglucosamine enolpyruvate  (cytosol)
   Genes: GBCGDNIH1_RS02200
   KEGG R03192

2. Phosphoenolpyruvate:UDP-N-acetyl-D-glucosamine 1-carboxyvinyl-transferase, EC 2.5.1.7
   UDP-N-acetylglucosamine + Phosphoenolpyruvate ⇌ Phosphate + UDP-N-acetylglucosamine enolpyruvate  (cytosol)
   Genes: GBCGDNIH1_RS05320
   KEGG R00660

3. Acetyl-CoA:D-glucosamine-1-phosphate N-acetyltransferase, EC 2.3.1.157
   Acetyl-CoA + D-Glucosamine1-phosphate → CoA + H+ + N-Acetyl-D-glucosamine1-phosphate  (cytosol)
   Genes: GBCGDNIH1_RS06350
   KEGG R05332

4. UTP:N-acetyl-alpha-D-glucosamine-1-phosphate uridylyltransferase, EC 2.7.7.23
   UTP + N-Acetyl-D-glucosamine1-phosphate ⇌ PPi + UDP-N-acetylglucosamine  (cytosol)
   Genes: GBCGDNIH1_RS06350
   KEGG R00416

5. UDP-N-acetyl-D-glucosamine 4-epimerase, EC 5.1.3.2, 5.1.3.7
   UDP-N-acetylglucosamine ⇌ UDP-N-acetyl-D-galactosamine  (cytosol)
   Genes: GBCGDNIH1_RS08230 and GBCGDNIH1_RS05835
   KEGG R00418

6. D-Glucosamine 1-phosphate 1,6-phosphomutase, EC 5.4.2.10
   D-Glucosamine1-phosphate ⇌ D-Glucosamine phosphate  (cytosol)
   Genes: GBCGDNIH1_RS05700
   KEGG R02060

Subsystem: Amino sugar and nucleotide sugar metabolism